Path2Models BMID000000140739: Steroid biosynthesis
Organism: Koribacter versatilis (strain Ellin345)
2 reactions and 2 genes.
The model assigns no subsystems; reactions are grouped by the KEGG pathway of their KEGG reaction, so a group may be only a fragment of its pathway. Arrows are two-way because the pipeline did not curate directions.

- 2 Farnesyl diphosphate ⇌ diphosphate(3-) + presqualene diphosphate in the intracellular. farnesyl-diphosphate:farnesyl-diphosphate farnesyltransferase (EC 2.5.1.-, 2.5.1.103, 2.5.1.21, 2.5.1.96), encoded by MetaCyc_GHL8_1757_MONOMER or MetaCyc_GHL8_1758_MONOMER.
- H(+) + presqualene diphosphate + NADPH ⇌ diphosphate(3-) + squalene + NADP(+) in the intracellular. presqualene-diphosphate diphosphate-lyase (reducing, squalene-forming) (EC 1.3.1.-, 1.3.1.96, 2.5.1.21), encoded by MetaCyc_GHL8_1757_MONOMER or MetaCyc_GHL8_1758_MONOMER.

Genes: MetaCyc_GHL8_1757_MONOMER, MetaCyc_GHL8_1758_MONOMER